# Taurine and hypotaurine metabolism - Pseudomonas putida H8234
KEGG pathway pput00430
Organism: Pseudomonas putida H8234 (Prokaryotes > Bacteria > other Gammaproteobacteria > Pseudomonas)
The steps and any description are KEGG's general ones. This genome's genes are matched to them by orthology.
Class: Metabolism > Metabolism of other amino acids

## Reactions
- Acetyl-CoA <=> Acetyl phosphate. Acetyl-CoA + Orthophosphate <=> CoA + Acetyl phosphate (R00230, EC 2.3.1.8). Catalysed by phosphate acetyltransferase: L483_03915.
- L-Glutamate => 2-Oxoglutarate. L-Glutamate + NAD+ + H2O <=> 2-Oxoglutarate + Ammonia + NADH + H+ (R00243, EC 1.4.1.2). Catalysed by glutamate dehydrogenase: L483_07645.
- Taurine => 5-L-Glutamyl-taurine. (5-L-Glutamyl)-peptide + Taurine <=> Peptide + 5-L-Glutamyl-taurine (R01687, EC 2.3.2.2). Catalysed by gamma-glutamyltranspeptidase / glutathione hydrolase: L483_18525, L483_27790.
- Taurine => Aminoacetaldehyde + Sulfite. Taurine + 2-Oxoglutarate + Oxygen <=> Sulfite + Aminoacetaldehyde + Succinate + CO2 (R05320, EC 1.14.11.17). Catalysed by taurine dioxygenase: tauD (L483_00890).
